# Cardiolipin Biosynthesis CL(18:1(9Z)/16:0/22:6(4Z,7Z,10Z,13Z,16Z,19Z)/20:2(11Z,14Z)) (SMP0652095)

Organism: Rattus norvegicus
Category: Metabolite Pathway / Metabolic
Propagated by homology from SMP02

## Summary
Cardiolipin (CL) is an important component of the inner mitochondrial membrane where it constitutes about 20% of the total lipid composition. It is essential for the optimal function of numerous enzymes that are involved in mitochondrial energy metabolism (Wikipedia). Cardiolipin biosynthesis occurs mainly in the mitochondria, but there also exists an alternative synthesis route for CDP-diacylglycerol that takes place in the endoplasmic reticulum. This second route may supplement this pathway. All membrane-localized enzymes are coloured dark green in the image. First, dihydroxyacetone phosphate (or glycerone phosphate) from glycolysis is used by the cytosolic enzyme glycerol-3-phosphate dehydrogenase [NAD(+)] to synthesize sn-glycerol 3-phosphate. Second, the mitochondrial outer membrane enzyme glycerol-3-phosphate acyltransferase esterifies an acyl-group to the sn-1 position of sn-glycerol 3-phosphate to form 1-acyl-sn-glycerol 3-phosphate (lysophosphatidic acid or LPA). Third, the enzyme 1-acyl-sn-glycerol-3-phosphate acyltransferase converts LPA into phosphatidic acid (PA or 1,2-diacyl-sn-glycerol 3-phosphate) by esterifying an acyl-group to the sn-2 position of the glycerol backbone. PA is then transferred to the inner mitochondrial membrane to continue cardiolipin synthesis. Fourth, magnesium-dependent phosphatidate cytidylyltransferase catalyzes the conversion of PA into CDP-diacylglycerol. Fifth, CDP-diacylglycerol--glycerol-3-phosphate 3-phosphatidyltransferase synthesizes phosphatidylglycerophosphate (PGP). Sixth, phosphatidylglycerophosphatase and protein-tyrosine phosphatase dephosphorylates PGP to form phosphatidylglycerol (PG). Last, cardiolipin synthase catalyzes the synthesis of cardiolipin by transferring a phosphatidyl group from a second CDP-diacylglycerol to PG. It requires a divalent metal cation cofactor.

## References
PMID 15057822, PMID 22673903, PMID 15489334, PMID 15632090